One subsystem of AGORA2 Acinetobacter baumannii IS 143, a genome-scale metabolic model of Acinetobacter baumannii IS 143, version 2.01: 10 reactions and 9 genes.

1. Erythrose 4-phosphate dehydrogenase, EC 1.2.1.72
   D-Erythrose 4-phosphate + Water + Nicotinamide adenine dinucleotide ⇌ 4-Phospho-D-erythronate + 2 proton + Nicotinamide adenine dinucleotide - reduced  (cytosol)
   Genes: 903911.3.1176.peg

2. Erythronate 4-phosphate (4per) dehydrogenase, EC 1.1.1.290
   4-Phospho-D-erythronate + Nicotinamide adenine dinucleotide ⇌ proton + Nicotinamide adenine dinucleotide - reduced + 2-Oxo-3-hydroxy-4-phosphobutanoate  (cytosol)
   Genes: 903911.3.3103_3.peg or 903911.3.987_4.peg

3. O-Phospho-4-hydroxy-L-threonine:2-oxoglutarate aminotransferase, EC 2.6.1.52
   L-glutamate + 2-Oxo-3-hydroxy-4-phosphobutanoate ⇌ 2-Oxoglutarate + O-Phospho-4-hydroxy-L-threonine  (cytosol)
   Genes: 903911.3.3080.peg

4. 4-Hydroxy-L-threonine synthase, EC 4.2.3.1
   Water + O-Phospho-4-hydroxy-L-threonine → 4-Hydroxy-L-threonine + hydrogenphosphate  (cytosol)
   Genes: ACINIS143_RS14180

5. NAD-dependent threonine 4-phosphate dehydrogenase, EC 1.1.1.262
   Nicotinamide adenine dinucleotide + O-Phospho-4-hydroxy-L-threonine ⇌ 2-Amino-3-oxo-4-phosphonooxybutyrate + proton + Nicotinamide adenine dinucleotide - reduced  (cytosol)
   Genes: 903911.3.3332_6.peg

6. pyridoxine 5-phosphate synthase, EC 2.6.99.2
   3-Amino-2-oxopropyl phosphate + 1-deoxy-D-xylulose 5-phosphate → 2 Water + proton + Pyridoxine 5-phosphate + hydrogenphosphate  (cytosol)
   Genes: 903911.3.3763.peg

7. Pyridoxine 5-Phosphate Oxidase, EC 1.4.3.5
   O2 + Pyridoxine 5-phosphate → Hydrogen peroxide + Pyridoxal 5-phosphate  (cytosol)
   Genes: 903911.3.2882.peg

8. pyridoxine 5-phosphate oxidase (anaerboic, EC 1.4.3.5
   Nicotinamide adenine dinucleotide + Pyridoxine 5-phosphate → proton + Nicotinamide adenine dinucleotide - reduced + Pyridoxal 5-phosphate  (cytosol)

9. Pyridoxine biosynthesis glutamine amidotransferase, EC 2.4.2.-
   Glyceraldehyde 3-phosphate + L-glutamine + D-ribulose 5-phosphate(2-) → L-glutamate + 3 Water + proton + hydrogenphosphate + Pyridoxal 5-phosphate  (cytosol)

10. Pyridoxamine 5-Phosphate Oxidase, EC 1.4.3.5
   Water + O2 + Pyridoxamine 5-phosphate → Hydrogen peroxide + Ammonium + Pyridoxal 5-phosphate  (cytosol)
   Genes: ACINIS143_RS19135

Genes: ACINIS143_RS14180, 903911.3.1176.peg, 903911.3.3080.peg, 903911.3.2882.peg, 903911.3.3763.peg, 903911.3.3103_3.peg, 903911.3.987_4.peg, 903911.3.3332_6.peg, ACINIS143_RS19135

Subsystem: Vitamin B6 metabolism